Pathway: Acarbose and validamycin biosynthesis - Bacillus cereus NC7401
KEGG pathway bnc00525
Organism: Bacillus cereus NC7401 (Prokaryotes > Bacteria > Bacilli > Bacillus)
Derived from the reference map by orthology, which does not show that the pathway is active here.
Class: Metabolism > Biosynthesis of other secondary metabolites

Reactions
D-Glucose 1-phosphate => dTDP-glucose. dTTP + D-Glucose 1-phosphate <=> Diphosphate + dTDP-glucose (R02328, EC 2.7.7.24). Catalysed by glucose-1-phosphate thymidylyltransferase: BCN_1193.
dTDP-glucose => dTDP-4-oxo-6-deoxy-D-glucose. dTDP-glucose <=> dTDP-4-oxo-6-deoxy-D-glucose + H2O (R06513, EC 4.2.1.46). Catalysed by dTDP-glucose 4,6-dehydratase: BCN_1195.
